iRM588 (opencobra/m_model_collection): Lipopolysaccharide Biosynthesis / Recycling
Organism: Geobacter sulfurreducens PCA
3 reactions and 3 genes.
The model file names no subsystems; reactions are grouped by the subsystem or pathway that their identifiers have in BiGG, VMH, KEGG or MetaCyc, so a group may be only a fragment of its pathway.

1. 3-deoxy -D-manno-octulosonic -acid 8-phosphate synthase, EC 2.5.1.55
   h2o + pep + ara5p => pi + kdo8p  (cytoplasm)
   Genes: GSU1894

2. Lipid A disaccaride synthase, EC 2.4.1.182
   lipidX + u23ga => udp + lipidAds + h  (cytoplasm)
   Genes: GSU2261

3. UDP-3-O-acetylglucosamine deacetylase, EC 3.5.1.108
   h2o + u3aga => ac + u3hga  (cytoplasm)
   Genes: GSU0731

Genes: GSU1894, GSU2261, GSU0731